Pathway: Metabolic pathways - Alicyclobacillus curvatus (part 1 of 8)
KEGG pathway acur01100
Organism: Alicyclobacillus curvatus (Prokaryotes > Bacteria > Bacilli > Alicyclobacillus)
The steps and any description are KEGG's general ones. This genome's genes are matched to them by orthology.
Class: Pathway map

## Fatty acid biosynthesis, elongation (module M00083, complete in this genome)
(1) Acetyl-[acyl-carrier protein] + Malonyl-[acyl-carrier protein] <=> Acetoacetyl-[acp]. Acetyl-[acyl-carrier protein] + Malonyl-[acyl-carrier protein] <=> Acetoacetyl-[acp] + CO2 + Acyl-carrier protein (R04355, EC 2.3.1.179). Catalysed by 3-oxoacyl-[acyl-carrier-protein] synthase II: fabF (JZ785_08415), JZ785_24200, fabF (JZ785_25615).
(2) Acetoacetyl-[acp] <=> (3R)-3-Hydroxybutanoyl-[acyl-carrier protein]. (3R)-3-Hydroxybutanoyl-[acyl-carrier protein] + NADP+ <=> Acetoacetyl-[acp] + NADPH + H+ (R04533, EC 1.1.1.100). Catalysed by 3-oxoacyl-[acyl-carrier protein] reductase: JZ785_01025, JZ785_01180, JZ785_01645, JZ785_02290, JZ785_07430, fabG (JZ785_08425), JZ785_08855, JZ785_10370, JZ785_22390, JZ785_23275, JZ785_24185.
(3) (3R)-3-Hydroxybutanoyl-[acyl-carrier protein] <=> But-2-enoyl-[acyl-carrier protein]. (3R)-3-Hydroxybutanoyl-[acyl-carrier protein] <=> But-2-enoyl-[acyl-carrier protein] + H2O (R04428, EC 4.2.1.59). Catalysed by 3-hydroxyacyl-[acyl-carrier-protein] dehydratase: fabZ (JZ785_20115).
(4) But-2-enoyl-[acyl-carrier protein] <=> Butyryl-[acp]. Butyryl-[acp] + NAD+ <=> But-2-enoyl-[acyl-carrier protein] + NADH + H+ (R04429, EC 1.3.1.9). Catalysed by enoyl-[acyl-carrier protein] reductase / trans-2-enoyl-CoA reductase (NAD+): JZ785_12625.
(5) Butyryl-[acp] + Malonyl-[acyl-carrier protein] <=> 3-Oxohexanoyl-[acp]. Butyryl-[acp] + Malonyl-[acyl-carrier protein] <=> 3-Oxohexanoyl-[acp] + CO2 + Acyl-carrier protein (R04952, EC 2.3.1.179). Catalysed by 3-oxoacyl-[acyl-carrier-protein] synthase II: fabF, JZ785_24200.
(6) 3-Oxohexanoyl-[acp] <=> (3R)-3-Hydroxyhexanoyl-[acyl-carrier protein]. (3R)-3-Hydroxyhexanoyl-[acyl-carrier protein] + NADP+ <=> 3-Oxohexanoyl-[acp] + NADPH + H+ (R04953, EC 1.1.1.100). Catalysed by 3-oxoacyl-[acyl-carrier protein] reductase: JZ785_01025, JZ785_01180, JZ785_01645, JZ785_02290, JZ785_07430, fabG, JZ785_08855, JZ785_10370, JZ785_22390, JZ785_23275, JZ785_24185.
(7) (3R)-3-Hydroxyhexanoyl-[acyl-carrier protein] <=> trans-Hex-2-enoyl-[acp]. (3R)-3-Hydroxyhexanoyl-[acyl-carrier protein] <=> trans-Hex-2-enoyl-[acp] + H2O (R04954, EC 4.2.1.59). Catalysed by 3-hydroxyacyl-[acyl-carrier-protein] dehydratase: fabZ.
(8) trans-Hex-2-enoyl-[acp] <=> Hexanoyl-[acp]. Hexanoyl-[acp] + NAD+ <=> trans-Hex-2-enoyl-[acp] + NADH + H+ (R04955, EC 1.3.1.9). Catalysed by enoyl-[acyl-carrier protein] reductase / trans-2-enoyl-CoA reductase (NAD+): JZ785_12625.
(9) Hexanoyl-[acp] + Malonyl-[acyl-carrier protein] <=> 3-Oxooctanoyl-[acp]. Hexanoyl-[acp] + Malonyl-[acyl-carrier protein] <=> 3-Oxooctanoyl-[acp] + CO2 + Acyl-carrier protein (R04957, EC 2.3.1.179). Catalysed by 3-oxoacyl-[acyl-carrier-protein] synthase II: fabF, JZ785_24200.
(10) 3-Oxooctanoyl-[acp] <=> (3R)-3-Hydroxyoctanoyl-[acyl-carrier protein]. (3R)-3-Hydroxyoctanoyl-[acyl-carrier protein] + NADP+ <=> 3-Oxooctanoyl-[acp] + NADPH + H+ (R04536, EC 1.1.1.100). Catalysed by 3-oxoacyl-[acyl-carrier protein] reductase: JZ785_01025, JZ785_01180, JZ785_01645, JZ785_02290, JZ785_07430, fabG, JZ785_08855, JZ785_10370, JZ785_22390, JZ785_23275, JZ785_24185.
(11) (3R)-3-Hydroxyoctanoyl-[acyl-carrier protein] <=> trans-Oct-2-enoyl-[acp]. (3R)-3-Hydroxyoctanoyl-[acyl-carrier protein] <=> trans-Oct-2-enoyl-[acp] + H2O (R04537, EC 4.2.1.59). Catalysed by 3-hydroxyacyl-[acyl-carrier-protein] dehydratase: fabZ.
(12) trans-Oct-2-enoyl-[acp] <=> Octanoyl-[acp]. Octanoyl-[acp] + NAD+ <=> trans-Oct-2-enoyl-[acp] + NADH + H+ (R04958, EC 1.3.1.9). Catalysed by enoyl-[acyl-carrier protein] reductase / trans-2-enoyl-CoA reductase (NAD+): JZ785_12625.
(13) Octanoyl-[acp] + Malonyl-[acyl-carrier protein] <=> 3-Oxodecanoyl-[acp]. Octanoyl-[acp] + Malonyl-[acyl-carrier protein] <=> 3-Oxodecanoyl-[acp] + CO2 + Acyl-carrier protein (R04960, EC 2.3.1.179). Catalysed by 3-oxoacyl-[acyl-carrier-protein] synthase II: fabF, JZ785_24200.
(14) 3-Oxodecanoyl-[acp] <=> (3R)-3-Hydroxydecanoyl-[acyl-carrier protein]. (3R)-3-Hydroxydecanoyl-[acyl-carrier protein] + NADP+ <=> 3-Oxodecanoyl-[acp] + NADPH (R04534, EC 1.1.1.100). Catalysed by 3-oxoacyl-[acyl-carrier protein] reductase: JZ785_01025, JZ785_01180, JZ785_01645, JZ785_02290, JZ785_07430, fabG, JZ785_08855, JZ785_10370, JZ785_22390, JZ785_23275, JZ785_24185.
(15) (3R)-3-Hydroxydecanoyl-[acyl-carrier protein] <=> trans-Dec-2-enoyl-[acp]. (3R)-3-Hydroxydecanoyl-[acyl-carrier protein] <=> trans-Dec-2-enoyl-[acp] + H2O (R04535, EC 4.2.1.59). Catalysed by 3-hydroxyacyl-[acyl-carrier-protein] dehydratase: fabZ.
(16) trans-Dec-2-enoyl-[acp] <=> Decanoyl-[acp]. Decanoyl-[acp] + NAD+ <=> trans-Dec-2-enoyl-[acp] + NADH + H+ (R04961, EC 1.3.1.9). Catalysed by enoyl-[acyl-carrier protein] reductase / trans-2-enoyl-CoA reductase (NAD+): JZ785_12625.
(17) Decanoyl-[acp] + Malonyl-[acyl-carrier protein] <=> 3-Oxododecanoyl-[acp]. Decanoyl-[acp] + Malonyl-[acyl-carrier protein] <=> 3-Oxododecanoyl-[acp] + CO2 + Acyl-carrier protein (R04963, EC 2.3.1.179). Catalysed by 3-oxoacyl-[acyl-carrier-protein] synthase II: fabF, JZ785_24200.
(18) 3-Oxododecanoyl-[acp] <=> (3R)-3-Hydroxydodecanoyl-[acyl-carrier protein]. (3R)-3-Hydroxydodecanoyl-[acyl-carrier protein] + NADP+ <=> 3-Oxododecanoyl-[acp] + NADPH + H+ (R04964, EC 1.1.1.100). Catalysed by 3-oxoacyl-[acyl-carrier protein] reductase: JZ785_01025, JZ785_01180, JZ785_01645, JZ785_02290, JZ785_07430, fabG, JZ785_08855, JZ785_10370, JZ785_22390, JZ785_23275, JZ785_24185.
(19) (3R)-3-Hydroxydodecanoyl-[acyl-carrier protein] <=> trans-Dodec-2-enoyl-[acp]. (3R)-3-Hydroxydodecanoyl-[acyl-carrier protein] <=> trans-Dodec-2-enoyl-[acp] + H2O (R04965, EC 4.2.1.59). Catalysed by 3-hydroxyacyl-[acyl-carrier-protein] dehydratase: fabZ.
(20) trans-Dodec-2-enoyl-[acp] <=> Dodecanoyl-[acyl-carrier protein]. Dodecanoyl-[acyl-carrier protein] + NAD+ <=> trans-Dodec-2-enoyl-[acp] + NADH + H+ (R04724, EC 1.3.1.9). Catalysed by enoyl-[acyl-carrier protein] reductase / trans-2-enoyl-CoA reductase (NAD+): JZ785_12625.
(21) Dodecanoyl-[acyl-carrier protein] + Malonyl-[acyl-carrier protein] <=> 3-Oxotetradecanoyl-[acp]. Dodecanoyl-[acyl-carrier protein] + Malonyl-[acyl-carrier protein] <=> 3-Oxotetradecanoyl-[acp] + CO2 + Acyl-carrier protein (R04726, EC 2.3.1.179). Catalysed by 3-oxoacyl-[acyl-carrier-protein] synthase II: fabF, JZ785_24200.
(22) 3-Oxotetradecanoyl-[acp] <=> (3R)-3-Hydroxytetradecanoyl-[acyl-carrier protein]. (3R)-3-Hydroxytetradecanoyl-[acyl-carrier protein] + NADP+ <=> 3-Oxotetradecanoyl-[acp] + NADPH + H+ (R04566, EC 1.1.1.100). Catalysed by 3-oxoacyl-[acyl-carrier protein] reductase: JZ785_01025, JZ785_01180, JZ785_01645, JZ785_02290, JZ785_07430, fabG, JZ785_08855, JZ785_10370, JZ785_22390, JZ785_23275, JZ785_24185.
(23) (3R)-3-Hydroxytetradecanoyl-[acyl-carrier protein] <=> trans-Tetradec-2-enoyl-[acp]. (3R)-3-Hydroxytetradecanoyl-[acyl-carrier protein] <=> trans-Tetradec-2-enoyl-[acp] + H2O (R04568, EC 4.2.1.59). Catalysed by 3-hydroxyacyl-[acyl-carrier-protein] dehydratase: fabZ.
(24) trans-Tetradec-2-enoyl-[acp] <=> Tetradecanoyl-[acp]. Tetradecanoyl-[acp] + NAD+ <=> trans-Tetradec-2-enoyl-[acp] + NADH + H+ (R04966, EC 1.3.1.9). Catalysed by enoyl-[acyl-carrier protein] reductase / trans-2-enoyl-CoA reductase (NAD+): JZ785_12625.
(25) Tetradecanoyl-[acp] + Malonyl-[acyl-carrier protein] <=> 3-Oxohexadecanoyl-[acp]. Tetradecanoyl-[acp] + Malonyl-[acyl-carrier protein] <=> 3-Oxohexadecanoyl-[acp] + CO2 + Acyl-carrier protein (R04968, EC 2.3.1.179). Catalysed by 3-oxoacyl-[acyl-carrier-protein] synthase II: fabF, JZ785_24200.
(26) 3-Oxohexadecanoyl-[acp] <=> (3R)-3-Hydroxypalmitoyl-[acyl-carrier protein]. (3R)-3-Hydroxypalmitoyl-[acyl-carrier protein] + NADP+ <=> 3-Oxohexadecanoyl-[acp] + NADPH + H+ (R04543, EC 1.1.1.100). Catalysed by 3-oxoacyl-[acyl-carrier protein] reductase: JZ785_01025, JZ785_01180, JZ785_01645, JZ785_02290, JZ785_07430, fabG, JZ785_08855, JZ785_10370, JZ785_22390, JZ785_23275, JZ785_24185.
(27) (3R)-3-Hydroxypalmitoyl-[acyl-carrier protein] <=> trans-Hexadec-2-enoyl-[acp]. (3R)-3-Hydroxypalmitoyl-[acyl-carrier protein] <=> trans-Hexadec-2-enoyl-[acp] + H2O (R04544, EC 4.2.1.59). Catalysed by 3-hydroxyacyl-[acyl-carrier-protein] dehydratase: fabZ.
(28) trans-Hexadec-2-enoyl-[acp] <=> Hexadecanoyl-[acp]. Hexadecanoyl-[acp] + NAD+ <=> trans-Hexadec-2-enoyl-[acp] + NADH + H+ (R04969, EC 1.3.1.9). Catalysed by enoyl-[acyl-carrier protein] reductase / trans-2-enoyl-CoA reductase (NAD+): JZ785_12625.

## beta-Oxidation (module M00087, complete in this genome)
(1) Palmitoyl-CoA <=> trans-Hexadec-2-enoyl-CoA. Palmitoyl-CoA + FAD <=> trans-Hexadec-2-enoyl-CoA + FADH2 (R01279, EC 1.3.8.7). Catalysed by acyl-CoA dehydrogenase: JZ785_00965, JZ785_01160, JZ785_02280.
(2) trans-Hexadec-2-enoyl-CoA <=> (S)-3-Hydroxyhexadecanoyl-CoA. (S)-3-Hydroxyhexadecanoyl-CoA <=> trans-Hexadec-2-enoyl-CoA + H2O (R04738, EC 4.2.1.17). Catalysed by enoyl-CoA hydratase: JZ785_17970.
(3) (S)-3-Hydroxyhexadecanoyl-CoA <=> 3-Oxopalmitoyl-CoA. (S)-3-Hydroxyhexadecanoyl-CoA + NAD+ <=> 3-Oxopalmitoyl-CoA + NADH + H+ (R04737, EC 1.1.1.35). Catalysed by 3-hydroxyacyl-CoA dehydrogenase: JZ785_11245.
(4) 3-Oxopalmitoyl-CoA <=> Tetradecanoyl-CoA + Acetyl-CoA. Tetradecanoyl-CoA + Acetyl-CoA <=> CoA + 3-Oxopalmitoyl-CoA (R03991, EC 2.3.1.16). Catalysed by acetyl-CoA acyltransferase: JZ785_02295, JZ785_11240, JZ785_12760.
(5) Tetradecanoyl-CoA <=> trans-Tetradec-2-enoyl-CoA. Tetradecanoyl-CoA + FAD <=> trans-Tetradec-2-enoyl-CoA + FADH2 (R03990, EC 1.3.8.7). Catalysed by acyl-CoA dehydrogenase: JZ785_00965, JZ785_01160, JZ785_02280.
(6) trans-Tetradec-2-enoyl-CoA <=> (S)-3-Hydroxytetradecanoyl-CoA. (S)-3-Hydroxytetradecanoyl-CoA <=> trans-Tetradec-2-enoyl-CoA + H2O (R04740, EC 4.2.1.17). Catalysed by enoyl-CoA hydratase: JZ785_17970.
(7) (S)-3-Hydroxytetradecanoyl-CoA <=> 3-Oxotetradecanoyl-CoA. (S)-3-Hydroxytetradecanoyl-CoA + NAD+ <=> 3-Oxotetradecanoyl-CoA + NADH (R04739, EC 1.1.1.35). Catalysed by 3-hydroxyacyl-CoA dehydrogenase: JZ785_11245.
(8) 3-Oxotetradecanoyl-CoA <=> Lauroyl-CoA + Acetyl-CoA. Lauroyl-CoA + Acetyl-CoA <=> CoA + 3-Oxotetradecanoyl-CoA (R03858, EC 2.3.1.16). Catalysed by acetyl-CoA acyltransferase: JZ785_02295, JZ785_11240, JZ785_12760.
(9) Lauroyl-CoA <=> 2-trans-Dodecenoyl-CoA. Lauroyl-CoA + FAD <=> 2-trans-Dodecenoyl-CoA + FADH2 (R03857, EC 1.3.8.7). Catalysed by acyl-CoA dehydrogenase: JZ785_00965, JZ785_01160, JZ785_02280.
(10) 2-trans-Dodecenoyl-CoA <=> (S)-3-Hydroxydodecanoyl-CoA. (S)-3-Hydroxydodecanoyl-CoA <=> 2-trans-Dodecenoyl-CoA + H2O (R04170, EC 4.2.1.17). Catalysed by enoyl-CoA hydratase: JZ785_17970.
(11) (S)-3-Hydroxydodecanoyl-CoA <=> 3-Oxododecanoyl-CoA. (S)-3-Hydroxydodecanoyl-CoA + NAD+ <=> 3-Oxododecanoyl-CoA + NADH + H+ (R04741, EC 1.1.1.35). Catalysed by 3-hydroxyacyl-CoA dehydrogenase: JZ785_11245.
(12) 3-Oxododecanoyl-CoA <=> Decanoyl-CoA + Acetyl-CoA. Decanoyl-CoA + Acetyl-CoA <=> CoA + 3-Oxododecanoyl-CoA (R04742, EC 2.3.1.16). Catalysed by acetyl-CoA acyltransferase: JZ785_02295, JZ785_11240, JZ785_12760.
(13) Decanoyl-CoA <=> trans-Dec-2-enoyl-CoA. Decanoyl-CoA + FAD <=> trans-Dec-2-enoyl-CoA + FADH2 (R04754, EC 1.3.8.7). Catalysed by acyl-CoA dehydrogenase: JZ785_00965, JZ785_01160, JZ785_02280.
(14) trans-Dec-2-enoyl-CoA <=> (S)-Hydroxydecanoyl-CoA. (S)-Hydroxydecanoyl-CoA <=> trans-Dec-2-enoyl-CoA + H2O (R04744, EC 4.2.1.17). Catalysed by enoyl-CoA hydratase: JZ785_17970.
(15) (S)-Hydroxydecanoyl-CoA <=> 3-Oxodecanoyl-CoA. (S)-Hydroxydecanoyl-CoA + NAD+ <=> 3-Oxodecanoyl-CoA + NADH + H+ (R04743, EC 1.1.1.35). Catalysed by 3-hydroxyacyl-CoA dehydrogenase: JZ785_11245.
(16) 3-Oxodecanoyl-CoA <=> Octanoyl-CoA + Acetyl-CoA. Octanoyl-CoA + Acetyl-CoA <=> CoA + 3-Oxodecanoyl-CoA (R03778, EC 2.3.1.16). Catalysed by acetyl-CoA acyltransferase: JZ785_02295, JZ785_11240, JZ785_12760.
(17) Octanoyl-CoA <=> trans-Oct-2-enoyl-CoA. Octanoyl-CoA + FAD <=> trans-Oct-2-enoyl-CoA + FADH2 (R03777, EC 1.3.8.7). Catalysed by acyl-CoA dehydrogenase: JZ785_00965, JZ785_01160, JZ785_02280.
(18) trans-Oct-2-enoyl-CoA <=> (S)-3-Hydroxyoctanoyl-CoA. (S)-3-Hydroxyoctanoyl-CoA <=> trans-Oct-2-enoyl-CoA + H2O (R04746, EC 4.2.1.17). Catalysed by enoyl-CoA hydratase: JZ785_17970.
(19) (S)-3-Hydroxyoctanoyl-CoA <=> 3-Oxooctanoyl-CoA. (S)-3-Hydroxyoctanoyl-CoA + NAD+ <=> 3-Oxooctanoyl-CoA + NADH + H+ (R04745, EC 1.1.1.35). Catalysed by 3-hydroxyacyl-CoA dehydrogenase: JZ785_11245.
(20) 3-Oxooctanoyl-CoA <=> Hexanoyl-CoA + Acetyl-CoA. Hexanoyl-CoA + Acetyl-CoA <=> CoA + 3-Oxooctanoyl-CoA (R04747, EC 2.3.1.16). Catalysed by acetyl-CoA acyltransferase: JZ785_02295, JZ785_11240, JZ785_12760.
(21) Hexanoyl-CoA <=> trans-Hex-2-enoyl-CoA. Hexanoyl-CoA + FAD <=> trans-Hex-2-enoyl-CoA + FADH2 (R04751, EC 1.3.8.1, 1.3.8.7). Catalysed by butyryl-CoA dehydrogenase: JZ785_19555; acyl-CoA dehydrogenase: JZ785_00965, JZ785_01160, JZ785_02280.
(22) trans-Hex-2-enoyl-CoA <=> (S)-Hydroxyhexanoyl-CoA. (S)-Hydroxyhexanoyl-CoA <=> trans-Hex-2-enoyl-CoA + H2O (R04749, EC 4.2.1.17). Catalysed by enoyl-CoA hydratase: JZ785_17970.
(23) (S)-Hydroxyhexanoyl-CoA <=> 3-Oxohexanoyl-CoA. (S)-Hydroxyhexanoyl-CoA + NAD+ <=> 3-Oxohexanoyl-CoA + NADH + H+ (R04748, EC 1.1.1.35). Catalysed by 3-hydroxyacyl-CoA dehydrogenase: JZ785_11245.
(24) 3-Oxohexanoyl-CoA <=> Butanoyl-CoA + Acetyl-CoA. Acetyl-CoA + Butanoyl-CoA <=> CoA + 3-Oxohexanoyl-CoA (R01177, EC 2.3.1.16, 2.3.1.9). Catalysed by acetyl-CoA C-acetyltransferase: JZ785_19530, JZ785_19715; acetyl-CoA acyltransferase: JZ785_02295, JZ785_11240, JZ785_12760.
(25) Butanoyl-CoA <=> Crotonoyl-CoA. Butanoyl-CoA + FAD <=> FADH2 + Crotonoyl-CoA (R01175, EC 1.3.8.1, 1.3.8.7). Catalysed by butyryl-CoA dehydrogenase: JZ785_19555; acyl-CoA dehydrogenase: JZ785_00965, JZ785_01160, JZ785_02280.
(26) Crotonoyl-CoA <=> (S)-3-Hydroxybutanoyl-CoA. (S)-3-Hydroxybutanoyl-CoA <=> Crotonoyl-CoA + H2O (R03026, EC 4.2.1.150, 4.2.1.17). Catalysed by enoyl-CoA hydratase: JZ785_17970; short-chain-enoyl-CoA hydratase: JZ785_08835, JZ785_19545.
(27) (S)-3-Hydroxybutanoyl-CoA <=> Acetoacetyl-CoA. (S)-3-Hydroxybutanoyl-CoA + NAD+ <=> Acetoacetyl-CoA + NADH + H+ (R01975, EC 1.1.1.35). Catalysed by 3-hydroxyacyl-CoA dehydrogenase: JZ785_11245.
(28) Acetoacetyl-CoA <=> Acetyl-CoA. 2 Acetyl-CoA <=> CoA + Acetoacetyl-CoA (R00238, EC 2.3.1.16, 2.3.1.9). Catalysed by acetyl-CoA C-acetyltransferase: JZ785_19530, JZ785_19715; acetyl-CoA acyltransferase: JZ785_02295, JZ785_11240, JZ785_12760.

## Citrate cycle (TCA cycle, Krebs cycle) (module M00009, complete in this genome)
(1) Acetyl-CoA + Oxaloacetate <=> Citrate. Citrate + CoA <=> Acetyl-CoA + H2O + Oxaloacetate (R00351, EC 2.3.3.1, 2.3.3.5). Catalysed by citrate synthase: JZ785_00070, JZ785_26200; 2-methylcitrate synthase: JZ785_26855.
(2) Citrate <=> Isocitrate. Citrate <=> cis-Aconitate + H2O (R01325, EC 4.2.1.3). Catalysed by aconitate hydratase A / 2-methylisocitrate dehydratase: acnA (JZ785_12355). Then: Isocitrate <=> cis-Aconitate + H2O (R01900, EC 4.2.1.3). Catalysed by aconitate hydratase A / 2-methylisocitrate dehydratase: acnA. Alternatively: Citrate <=> Isocitrate (R01324, EC 4.2.1.3). Catalysed by aconitate hydratase A / 2-methylisocitrate dehydratase: acnA.
(3) Isocitrate <=> 2-Oxoglutarate. Isocitrate + NADP+ <=> Oxalosuccinate + NADPH + H+ (R01899, EC 1.1.1.42). Catalysed by isocitrate dehydrogenase: icd (JZ785_24970). Then: Oxalosuccinate <=> 2-Oxoglutarate + CO2 (R00268, EC 1.1.1.42). Catalysed by isocitrate dehydrogenase: icd. Alternatively: Isocitrate + NADP+ <=> 2-Oxoglutarate + CO2 + NADPH + H+ (R00267, EC 1.1.1.42). Catalysed by isocitrate dehydrogenase: icd. Alternatively: Isocitrate + NAD+ <=> 2-Oxoglutarate + CO2 + NADH + H+ (R00709, EC 1.1.1.41). Catalysed by isocitrate dehydrogenase (NAD+): JZ785_15080.
(4) 2-Oxoglutarate + Enzyme N6-(lipoyl)lysine => [Dihydrolipoyllysine-residue succinyltransferase] S-succinyldihydrolipoyllysine. 2-Oxoglutarate + Thiamin diphosphate <=> 3-Carboxy-1-hydroxypropyl-ThPP + CO2 (R00621, EC 1.2.4.2). Catalysed by 2-oxoglutarate dehydrogenase E1 component: JZ785_06030. Then: 3-Carboxy-1-hydroxypropyl-ThPP + Enzyme N6-(lipoyl)lysine <=> [Dihydrolipoyllysine-residue succinyltransferase] S-succinyldihydrolipoyllysine + Thiamin diphosphate (R03316, EC 1.2.4.2). Catalysed by 2-oxoglutarate dehydrogenase E1 component: JZ785_06030. Alternatively: 2-Oxoglutarate + Enzyme N6-(lipoyl)lysine <=> [Dihydrolipoyllysine-residue succinyltransferase] S-succinyldihydrolipoyllysine + CO2 (R01700, EC 1.2.4.2). Catalysed by 2-oxoglutarate dehydrogenase E1 component: JZ785_06030.
(5) [Dihydrolipoyllysine-residue succinyltransferase] S-succinyldihydrolipoyllysine => Succinyl-CoA + Enzyme N6-(dihydrolipoyl)lysine. Succinyl-CoA + Enzyme N6-(dihydrolipoyl)lysine <=> CoA + [Dihydrolipoyllysine-residue succinyltransferase] S-succinyldihydrolipoyllysine (R02570, EC 2.3.1.61). Catalysed by 2-oxoglutarate dehydrogenase E2 component (dihydrolipoamide succinyltransferase): odhB (JZ785_06035).
(6) Enzyme N6-(dihydrolipoyl)lysine <=> Enzyme N6-(lipoyl)lysine. Enzyme N6-(dihydrolipoyl)lysine + NAD+ <=> Enzyme N6-(lipoyl)lysine + NADH + H+ (R07618, EC 1.8.1.4). Catalysed by dihydrolipoyl dehydrogenase: lpdA (JZ785_05785), lpdA (JZ785_15055).
- Alternative to steps 4-5: 2-Oxoglutarate <=> Succinyl-CoA. 2 Reduced ferredoxin + Succinyl-CoA + CO2 + 2 H+ <=> 2 Oxidized ferredoxin + 2-Oxoglutarate + CoA (R01197, EC 1.2.7.11, 1.2.7.3). Catalysed by 2-oxoglutarate/2-oxoacid ferredoxin oxidoreductase subunit alpha: JZ785_10690, JZ785_14690, JZ785_17745; 2-oxoglutarate/2-oxoacid ferredoxin oxidoreductase subunit beta: JZ785_10695, JZ785_14685, JZ785_17740; 2-oxoglutarate ferredoxin oxidoreductase subunit delta: JZ785_17750; 2-oxoglutarate ferredoxin oxidoreductase subunit gamma: JZ785_17735.
(7) Succinyl-CoA <=> Succinate. ATP + Succinate + CoA <=> ADP + Orthophosphate + Succinyl-CoA (R00405, EC 6.2.1.5). Catalysed by succinyl-CoA synthetase alpha subunit: sucD (JZ785_08250); succinyl-CoA synthetase beta subunit: sucC (JZ785_08255). Alternatively: Succinyl-CoA + Acetate <=> Acetyl-CoA + Succinate (R10343, EC 2.8.3.18). Catalysed by succinyl-CoA:acetate CoA-transferase: JZ785_14680, JZ785_15950.
(8) Succinate <=> Fumarate. Quinone + Succinate <=> Hydroquinone + Fumarate (R02164, EC 1.3.5.1). Catalysed by succinate dehydrogenase flavoprotein subunit: JZ785_12675, JZ785_13350; succinate dehydrogenase flavoprotein subunit: sdhA (JZ785_05150); succinate dehydrogenase iron-sulfur subunit: sdhB (JZ785_05155); succinate dehydrogenase cytochrome b subunit: JZ785_05145; succinate dehydrogenase iron-sulfur subunit: JZ785_12670, JZ785_13345; succinate dehydrogenase subunit C: JZ785_12680, JZ785_13355.
(9) Fumarate <=> (S)-Malate. (S)-Malate <=> Fumarate + H2O (R01082, EC 4.2.1.2). Catalysed by fumarate hydratase, class I: JZ785_13940; fumarate hydratase, class II: JZ785_11660.
(10) (S)-Malate <=> Oxaloacetate. (S)-Malate + NAD+ <=> Oxaloacetate + NADH + H+ (R00342, EC 1.1.1.37). Catalysed by malate dehydrogenase: mdh (JZ785_24975). Alternatively: (S)-Malate + Quinone <=> Oxaloacetate + Hydroquinone (R00361, EC 1.1.5.4). Catalysed by malate dehydrogenase (quinone): JZ785_23050.

## Pentose phosphate pathway (Pentose phosphate cycle) (module M00004, complete in this genome)
(1) beta-D-Glucose 6-phosphate <=> D-Glucono-1,5-lactone 6-phosphate. beta-D-Glucose 6-phosphate + NADP+ <=> D-Glucono-1,5-lactone 6-phosphate + NADPH + H+ (R02736, EC 1.1.1.363, 1.1.1.49). Catalysed by glucose-6-phosphate 1-dehydrogenase: JZ785_12130. Alternatively: beta-D-Glucose 6-phosphate + NAD+ <=> D-Glucono-1,5-lactone 6-phosphate + NADH + H+ (R10907, EC 1.1.1.363). Catalysed by glucose-6-phosphate 1-dehydrogenase: JZ785_12130.
(2) D-Glucono-1,5-lactone 6-phosphate <=> 6-Phospho-D-gluconate. D-Glucono-1,5-lactone 6-phosphate + H2O <=> 6-Phospho-D-gluconate (R02035, EC 3.1.1.31). Catalysed by 6-phosphogluconolactonase: JZ785_19100.
(3) 6-Phospho-D-gluconate <=> D-Ribulose 5-phosphate. 6-Phospho-D-gluconate + NADP+ <=> D-Ribulose 5-phosphate + CO2 + NADPH + H+ (R01528, EC 1.1.1.44). Catalysed by 6-phosphogluconate dehydrogenase: gnd (JZ785_12140). Alternatively: 6-Phospho-D-gluconate + NAD+ <=> D-Ribulose 5-phosphate + CO2 + NADH + H+ (R10221, EC 1.1.1.343). Catalysed by 6-phosphogluconate dehydrogenase: gnd.
(4) D-Ribulose 5-phosphate <=> D-Xylulose 5-phosphate (R01529, EC 5.1.3.1). Catalysed by ribulose-phosphate 3-epimerase: rpe (JZ785_08545).
(5) From the product of step 3: D-Ribulose 5-phosphate <=> D-Ribose 5-phosphate. D-Ribose 5-phosphate <=> D-Ribulose 5-phosphate (R01056, EC 5.3.1.6). Catalysed by ribose 5-phosphate isomerase A: rpiA (JZ785_00685); ribose 5-phosphate isomerase B: rpiB (JZ785_19670).
(6) D-Ribose 5-phosphate + D-Xylulose 5-phosphate <=> Sedoheptulose 7-phosphate + D-Glyceraldehyde 3-phosphate. Sedoheptulose 7-phosphate + D-Glyceraldehyde 3-phosphate <=> D-Ribose 5-phosphate + D-Xylulose 5-phosphate (R01641, EC 2.2.1.1). Catalysed by transketolase: tkt (JZ785_12185).
(7) Sedoheptulose 7-phosphate + D-Glyceraldehyde 3-phosphate <=> D-Erythrose 4-phosphate + D-Fructose 6-phosphate (R08575, EC 2.2.1.2). Catalysed by transaldolase: fsa (JZ785_19595).
(8) D-Erythrose 4-phosphate + D-Xylulose 5-phosphate <=> D-Fructose 6-phosphate + D-Glyceraldehyde 3-phosphate. D-Fructose 6-phosphate + D-Glyceraldehyde 3-phosphate <=> D-Erythrose 4-phosphate + D-Xylulose 5-phosphate (R01067, EC 2.2.1.1). Catalysed by transketolase: tkt.
(9) D-Fructose 6-phosphate <=> alpha-D-Glucose 6-phosphate. alpha-D-Glucose 6-phosphate <=> D-Fructose 6-phosphate (R13199, EC 5.3.1.9). Catalysed by glucose-6-phosphate isomerase: JZ785_26535.
(10) alpha-D-Glucose 6-phosphate <=> beta-D-Glucose 6-phosphate (R02739, EC 5.3.1.9). Catalysed by glucose-6-phosphate isomerase: JZ785_26535.

## Valine/isoleucine biosynthesis, pyruvate => valine / 2-oxobutanoate => isoleucine (module M00019, complete in this genome)
(1) Pyruvate <=> (S)-2-Acetolactate. (S)-2-Acetolactate + CO2 <=> 2 Pyruvate (R00226, EC 2.2.1.6). Catalysed by acetolactate synthase I/II/III large subunit: JZ785_09200, ilvB (JZ785_14225), JZ785_20515; acetolactate synthase I/III small subunit: ilvN (JZ785_14220).
(2) (S)-2-Acetolactate <=> 3-Hydroxy-3-methyl-2-oxobutanoic acid (R05071, EC 1.1.1.86). Catalysed by ketol-acid reductoisomerase: ilvC (JZ785_14215).
(3) 3-Hydroxy-3-methyl-2-oxobutanoic acid => (R)-2,3-Dihydroxy-3-methylbutanoate. (R)-2,3-Dihydroxy-3-methylbutanoate + NADP+ <=> 3-Hydroxy-3-methyl-2-oxobutanoic acid + NADPH + H+ (R04440, EC 1.1.1.86). Catalysed by ketol-acid reductoisomerase: ilvC.
- Alternative to steps 2-3: (S)-2-Acetolactate => (R)-2,3-Dihydroxy-3-methylbutanoate. (R)-2,3-Dihydroxy-3-methylbutanoate + NADP+ <=> (S)-2-Acetolactate + NADPH + H+ (R04439, EC 1.1.1.86). Catalysed by ketol-acid reductoisomerase: ilvC.
(4) (R)-2,3-Dihydroxy-3-methylbutanoate <=> 3-Methyl-2-oxobutanoic acid. (R)-2,3-Dihydroxy-3-methylbutanoate <=> 3-Methyl-2-oxobutanoic acid + H2O (R04441, EC 4.2.1.9). Catalysed by dihydroxy-acid dehydratase: ilvD (JZ785_14230).
(5) 3-Methyl-2-oxobutanoic acid <=> L-Valine. L-Valine + 2-Oxoglutarate <=> 3-Methyl-2-oxobutanoic acid + L-Glutamate (R01214, EC 2.6.1.42). Catalysed by branched-chain amino acid aminotransferase: ilvE (JZ785_14235), JZ785_24160.
(6) New starting compound: 2-Oxobutanoate <=> (S)-2-Aceto-2-hydroxybutanoate. Pyruvate + 2-Oxobutanoate <=> (S)-2-Aceto-2-hydroxybutanoate + CO2 (R08648, EC 2.2.1.6). Catalysed by acetolactate synthase I/II/III large subunit: JZ785_09200, ilvB, JZ785_20515; acetolactate synthase I/III small subunit: ilvN.
(7) (S)-2-Aceto-2-hydroxybutanoate <=> (R)-3-Hydroxy-3-methyl-2-oxopentanoate (R05069, EC 1.1.1.86). Catalysed by ketol-acid reductoisomerase: ilvC.
(8) (R)-3-Hydroxy-3-methyl-2-oxopentanoate => (R)-2,3-Dihydroxy-3-methylpentanoate. (R)-2,3-Dihydroxy-3-methylpentanoate + NADP+ <=> (R)-3-Hydroxy-3-methyl-2-oxopentanoate + NADPH + H+ (R05068, EC 1.1.1.86). Catalysed by ketol-acid reductoisomerase: ilvC.
(9) (R)-2,3-Dihydroxy-3-methylpentanoate <=> (S)-3-Methyl-2-oxopentanoic acid. (R)-2,3-Dihydroxy-3-methylpentanoate <=> (S)-3-Methyl-2-oxopentanoic acid + H2O (R05070, EC 4.2.1.9). Catalysed by dihydroxy-acid dehydratase: ilvD.
(10) (S)-3-Methyl-2-oxopentanoic acid <=> L-Isoleucine. L-Isoleucine + 2-Oxoglutarate <=> (S)-3-Methyl-2-oxopentanoic acid + L-Glutamate (R02199, EC 2.6.1.42). Catalysed by branched-chain amino acid aminotransferase: ilvE, JZ785_24160.

## Glycolysis (Embden-Meyerhof pathway), glucose => pyruvate (module M00001, complete in this genome)
(1) alpha-D-Glucose <=> alpha-D-Glucose 6-phosphate. ATP + alpha-D-Glucose <=> ADP + alpha-D-Glucose 6-phosphate (R01786, EC 2.7.1.2). Catalysed by glucokinase: JZ785_06805, JZ785_15255, JZ785_20480, JZ785_22650, JZ785_25240, JZ785_26660.
(2) alpha-D-Glucose 6-phosphate <=> D-Fructose 6-phosphate. Reaction R13199 (JZ785_26535), as in step 9 of module M00004.
(3) D-Fructose 6-phosphate <=> D-Fructose 1,6-bisphosphate. ATP + D-Fructose 6-phosphate <=> ADP + D-Fructose 1,6-bisphosphate (R00756, EC 2.7.1.11). Catalysed by 6-phosphofructokinase 1: pfkA (JZ785_24930).
(4) D-Fructose 1,6-bisphosphate <=> Glycerone phosphate + D-Glyceraldehyde 3-phosphate (R01068, EC 4.1.2.13). Catalysed by fructose-bisphosphate aldolase, class II: JZ785_02030, JZ785_20185; fructose-bisphosphate aldolase, class I: JZ785_10090, JZ785_12295.
(5) Glycerone phosphate <=> D-Glyceraldehyde 3-phosphate. D-Glyceraldehyde 3-phosphate <=> Glycerone phosphate (R01015, EC 5.3.1.1). Catalysed by triosephosphate isomerase (TIM): JZ785_13865.
(6) D-Glyceraldehyde 3-phosphate <=> 3-Phospho-D-glyceroyl phosphate. D-Glyceraldehyde 3-phosphate + Orthophosphate + NAD+ <=> 3-Phospho-D-glyceroyl phosphate + NADH + H+ (R01061, EC 1.2.1.12). Catalysed by glyceraldehyde 3-phosphate dehydrogenase (phosphorylating): gap (JZ785_08895), gap (JZ785_13875).
(7) 3-Phospho-D-glyceroyl phosphate <=> 3-Phospho-D-glycerate. ATP + 3-Phospho-D-glycerate <=> ADP + 3-Phospho-D-glyceroyl phosphate (R01512, EC 2.7.2.3). Catalysed by phosphoglycerate kinase: JZ785_13870.
(8) 3-Phospho-D-glycerate <=> 2-Phospho-D-glycerate. 2-Phospho-D-glycerate <=> 3-Phospho-D-glycerate (R01518, EC 5.4.2.11, 5.4.2.12). Catalysed by 2,3-bisphosphoglycerate-dependent phosphoglycerate mutase: JZ785_10465, JZ785_24485; 2,3-bisphosphoglycerate-independent phosphoglycerate mutase: JZ785_13860; 2,3-bisphosphoglycerate-dependent phosphoglycerate mutase: JZ785_05465.
(9) 2-Phospho-D-glycerate <=> Phosphoenolpyruvate. 2-Phospho-D-glycerate <=> Phosphoenolpyruvate + H2O (R00658, EC 4.2.1.11). Catalysed by enolase 1/2/3: eno (JZ785_13855).
(10) Phosphoenolpyruvate <=> Pyruvate. ATP + Pyruvate <=> ADP + Phosphoenolpyruvate (R00200, EC 2.7.1.40). Catalysed by pyruvate kinase: pyk (JZ785_24935).

## Lysine biosynthesis, acetyl-DAP pathway, aspartate => lysine (module M00525, complete in this genome)
(1) L-Aspartate <=> 4-Phospho-L-aspartate. ATP + L-Aspartate <=> ADP + 4-Phospho-L-aspartate (R00480, EC 2.7.2.4). Catalysed by aspartate kinase: dapG (JZ785_07920), JZ785_08970, JZ785_17550, JZ785_17990, dapG (JZ785_21755).
(2) 4-Phospho-L-aspartate <=> L-Aspartate 4-semialdehyde. L-Aspartate 4-semialdehyde + Orthophosphate + NADP+ <=> 4-Phospho-L-aspartate + NADPH + H+ (R02291, EC 1.2.1.11). Catalysed by aspartate-semialdehyde dehydrogenase: JZ785_07925.
(3) L-Aspartate 4-semialdehyde <=> (2S,4S)-4-Hydroxy-2,3,4,5-tetrahydrodipicolinate. L-Aspartate 4-semialdehyde + Pyruvate <=> (2S,4S)-4-Hydroxy-2,3,4,5-tetrahydrodipicolinate + H2O (R10147, EC 4.3.3.7). Catalysed by 4-hydroxy-tetrahydrodipicolinate synthase: JZ785_07295, dapA (JZ785_07915), JZ785_14805, dapA (JZ785_21150).
(4) (2S,4S)-4-Hydroxy-2,3,4,5-tetrahydrodipicolinate <=> 2,3,4,5-Tetrahydrodipicolinate. 2,3,4,5-Tetrahydrodipicolinate + NAD+ + H2O <=> (2S,4S)-4-Hydroxy-2,3,4,5-tetrahydrodipicolinate + NADH + H+ (R04198, EC 1.17.1.8). Catalysed by 4-hydroxy-tetrahydrodipicolinate reductase: JZ785_06345, dapB (JZ785_21165). Alternatively: 2,3,4,5-Tetrahydrodipicolinate + NADP+ + H2O <=> (2S,4S)-4-Hydroxy-2,3,4,5-tetrahydrodipicolinate + NADPH + H+ (R04199, EC 1.17.1.8). Catalysed by 4-hydroxy-tetrahydrodipicolinate reductase: JZ785_06345, dapB.
(5) 2,3,4,5-Tetrahydrodipicolinate <=> N-Acetyl-L-2-amino-6-oxopimelate. 2,3,4,5-Tetrahydrodipicolinate + Acetyl-CoA + H2O <=> N-Acetyl-L-2-amino-6-oxopimelate + CoA (R04364, EC 2.3.1.89). Catalysed by tetrahydrodipicolinate N-acetyltransferase: dapD (JZ785_19600).
(6) N-Acetyl-L-2-amino-6-oxopimelate <=> N6-Acetyl-LL-2,6-diaminoheptanedioate. Reaction R04467. No gene is listed for this step.
(7) N6-Acetyl-LL-2,6-diaminoheptanedioate <=> LL-2,6-Diaminoheptanedioate. N6-Acetyl-LL-2,6-diaminoheptanedioate + H2O <=> Acetate + LL-2,6-Diaminoheptanedioate (R02733, EC 3.5.1.47). Catalysed by N-acetyldiaminopimelate deacetylase: JZ785_19605.
(8) LL-2,6-Diaminoheptanedioate <=> meso-2,6-Diaminoheptanedioate (R02735, EC 5.1.1.7). Catalysed by diaminopimelate epimerase: JZ785_04950.
(9) meso-2,6-Diaminoheptanedioate <=> L-Lysine. meso-2,6-Diaminoheptanedioate <=> L-Lysine + CO2 (R00451, EC 4.1.1.20). Catalysed by diaminopimelate decarboxylase: lysA (JZ785_13960).

## Methionine biosynthesis, aspartate => homoserine => methionine (module M00017, complete in this genome)
(1) L-Aspartate <=> 4-Phospho-L-aspartate. Reaction R00480 (dapG, JZ785_08970, JZ785_17550, JZ785_17990), as in step 1 of module M00525.
(2) 4-Phospho-L-aspartate <=> L-Aspartate 4-semialdehyde. Reaction R02291 (JZ785_07925), as in step 2 of module M00525.
(3) L-Aspartate 4-semialdehyde <=> L-Homoserine. L-Homoserine + NAD+ <=> L-Aspartate 4-semialdehyde + NADH + H+ (R01773, EC 1.1.1.3). Catalysed by homoserine dehydrogenase: JZ785_12010, JZ785_14250. Alternatively: L-Homoserine + NADP+ <=> L-Aspartate 4-semialdehyde + NADPH + H+ (R01775, EC 1.1.1.3). Catalysed by homoserine dehydrogenase: JZ785_12010, JZ785_14250.
(4) L-Homoserine <=> O-Succinyl-L-homoserine. Succinyl-CoA + L-Homoserine <=> CoA + O-Succinyl-L-homoserine (R01777, EC 2.3.1.46). Catalysed by homoserine O-acetyltransferase/O-succinyltransferase: JZ785_06865, JZ785_12015.
(5) O-Succinyl-L-homoserine <=> L-Cystathionine. O-Succinyl-L-homoserine + L-Cysteine <=> L-Cystathionine + Succinate (R03260, EC 2.5.1.48). Catalysed by cystathionine gamma-synthase: JZ785_08870, JZ785_19165.
(6) From the product of step 3: L-Homoserine <=> O-Phospho-L-homoserine. ATP + L-Homoserine <=> ADP + O-Phospho-L-homoserine (R01771, EC 2.7.1.39). Catalysed by homoserine kinase: thrB (JZ785_14245).
(7) O-Phospho-L-homoserine <=> L-Cystathionine. Reaction R13363. No gene is listed for this step.
(8) L-Cystathionine <=> L-Homocysteine. L-Cystathionine + H2O <=> L-Homocysteine + Ammonia + Pyruvate (R01286, EC 4.4.1.13). Catalysed by cysteine-S-conjugate beta-lyase: JZ785_17265.
